acetateanerobicNO3 (SBRG/MetPath): Oxidative Phosphorylation
Organism: Escherichia coli str. K-12 substr. MG1655
52 reactions and 99 genes.

1. ATP synthase (four protons for one ATP) (periplasm) (ATPS4rpp), EC 3.6.3.14
   ADP [cytosol] + Phosphate [cytosol] + 4 H+ [periplasm] <-> ATP [cytosol] + 3 H+ [cytosol] + H2O [cytosol]
   Genes: ((atpF and atpE and atpB) and (atpC and atpD and atpG and atpA and atpH) and atpI) or ((atpF and atpE and atpB) and (atpC and atpD and atpG and atpA and atpH))

2. Gamma-butyrobetainyl-CoA: carnitine CoA transferase (CRNBTCT), EC 2.8.3.21
   Gamma-butyrobetainyl-CoA + L-Carnitine <-> L-Carnitinyl-CoA + Gamma-butyrobetaine  (cytosol)
   Genes: caiB

3. Carnitine-CoA racemase (CRNCAR), EC 5.1.1
   L-Carnitinyl-CoA <-> D-carnitinyl-CoA  (cytosol)
   Genes: caiD

4. Crotonobetainyl-CoA: carnitine CoA transferase (CRNCBCT), EC 2.8.3.21
   L-Carnitine + Crotonobetainyl-CoA <-> L-Carnitinyl-CoA + Crotonobetaine  (cytosol)
   Genes: caiB

5. Carnityl-CoA dehydratse (CRNCDH), EC 4.2.1.149
   L-Carnitinyl-CoA <-> Crotonobetainyl-CoA + H2O  (cytosol)
   Genes: caiD

6. Crotonobetaine-CoA Ligase (CTBTCAL2)
   ATP + CoA + Crotonobetaine -> ADP + Crotonobetainyl-CoA + Phosphate  (cytosol)
   Genes: caiC

7. Carnitine-CoA Ligase (CRNCAL2)
   ATP + CoA + L-Carnitine -> ADP + L-Carnitinyl-CoA + Phosphate  (cytosol)
   Genes: caiC

8. D-Carnitine-CoA Ligase (CRNDCAL2)
   ATP + CoA + D-Carnitine -> ADP + D-carnitinyl-CoA + Phosphate  (cytosol)
   Genes: caiC

9. Cytochrome oxidase bd (ubiquinol-8: 2 protons) (periplasm) (CYTBDpp)
   2 H+ [cytosol] + 0.5 O2 [cytosol] + Ubiquinol-8 [cytosol] -> H2O [cytosol] + Ubiquinone-8 [cytosol] + 2 H+ [periplasm]
   Genes: (appC and appB) or (cydA and cydB)

10. Cytochrome oxidase bo3 (ubiquinol-8: 4 protons) (periplasm) (CYTBO3_4pp)
   4 H+ [cytosol] + 0.5 O2 [cytosol] + Ubiquinol-8 [cytosol] -> H2O [cytosol] + Ubiquinone-8 [cytosol] + 4 H+ [periplasm]
   Genes: cyoD and cyoC and cyoB and cyoA

11. Formate dehydrogenase (quinone-8) (periplasm) (FDH4pp)
   2 H+ [cytosol] + Ubiquinone-8 [cytosol] + Formate [periplasm] -> Ubiquinol-8 [cytosol] + CO2 [periplasm] + H+ [periplasm]
   Genes: (fdoI and fdoH and fdoG) or (fdnG and fdnH and fdnI)

12. Glycerol-3-phosphate dehydrogenase (ubiquinone-8) (G3PD5)
   Glycerol 3-phosphate + Ubiquinone-8 -> Dihydroxyacetone phosphate + Ubiquinol-8  (cytosol)
   Genes: (glpA and glpB and glpC) or glpD

13. Glucose dehydrogenase (ubiquinone-8 as acceptor) (periplasm) (GLCDpp)
   Ubiquinone-8 [cytosol] + D-Glucose [periplasm] + H2O [periplasm] -> Ubiquinol-8 [cytosol] + D-Gluconate [periplasm] + H+ [periplasm]
   Genes: gcd or yliI

14. Hydrogenase (ubiquinone-8: 2 protons) (periplasm) (HYD1pp)
   2 H+ [cytosol] + H2 [cytosol] + Ubiquinone-8 [cytosol] -> Ubiquinol-8 [cytosol] + 2 H+ [periplasm]
   Genes: (hyaA and hyaB and hyaC) or (hybC and hybB and hybA and hybO) or (hycG and hycF and hycE and hycD and hycC and hycB)

15. L-Lactate dehydrogenase (ubiquinone) (L_LACD2), EC 1.1.2.3
   L-Lactate + Ubiquinone-8 -> Pyruvate + Ubiquinol-8  (cytosol)
   Genes: lldD or (ykgE and ykgF and ykgG)

16. Pyruvate oxidase (POX)
   H2O + Pyruvate + Ubiquinone-8 -> Acetate + CO2 + Ubiquinol-8  (cytosol)
   Genes: poxB

17. D-lactate dehydrogenase (LDH_D2)
   D-Lactate + Ubiquinone-8 -> Pyruvate + Ubiquinol-8  (cytosol)
   Genes: dld

18. NADH dehydrogenase (ubiquinone-8 & 3 protons) (periplasm) (NADH16pp), EC 1.6.5.3
   4 H+ [cytosol] + NADH [cytosol] + Ubiquinone-8 [cytosol] -> NAD+ [cytosol] + Ubiquinol-8 [cytosol] + 3 H+ [periplasm]
   Genes: nuoN and nuoM and nuoL and nuoK and nuoJ and nuoI and nuoH and nuoG and nuoF and nuoE and nuoC and nuoB and nuoA

19. NADH dehydrogenase (ubiquinone-8 ) (NADH5)
   H+ + NADH + Ubiquinone-8 -> NAD+ + Ubiquinol-8  (cytosol)
   Genes: ndh

20. NADPH Quinone Reductase (Ubiquinone-8) (NADPHQR2)
   H+ + NADPH + Ubiquinone-8 -> NADP+ + Ubiquinol-8  (cytosol)
   Genes: mdaB

21. NAD transhydrogenase (NADTRHD), EC 1.6.1.1, 1.6.1.2, 1.6.1.3
   NAD+ + NADPH -> NADH + NADP+  (cytosol)
   Genes: sthA or (pntB and pntA)

22. Nitrate reductase (Ubiquinol-8) (periplasm) (NO3R1pp)
   2 H+ [cytosol] + Nitrate [cytosol] + Ubiquinol-8 [cytosol] -> H2O [cytosol] + Nitrite [cytosol] + Ubiquinone-8 [cytosol] + 2 H+ [periplasm]
   Genes: (narV and narW and narY and narZ) or (narG and narH and narJ and narI)

23. Nitrite Reductase (NADH) (NTRIR2x), EC 1.7.1.15, 1.7.1.4
   5 H+ + 3 NADH + Nitrite -> 2 H2O + 3 NAD+ + Ammonium  (cytosol)
   Genes: nirB and nirD

24. Polyphosphate kinase (PPK2r)
   ATP + Diphosphate <-> ADP + Inorganic triphosphate  (cytosol)
   Genes: ppk

25. Polyphosphate kinase (PPKr)
   ATP + Phosphate <-> ADP + Diphosphate  (cytosol)
   Genes: ppk

26. Quinol monooxygenase (Ubiquinol-8) (QMO2)
   2 O2 + Ubiquinol-8 -> 2 H+ + 2 Superoxide anion + Ubiquinone-8  (cytosol)
   Genes: ygiN

27. Succinate dehydrogenase (irreversible) (SUCDi)
   Ubiquinone-8 + Succinate -> Fumarate + Ubiquinol-8  (cytosol)
   Genes: sdhC and sdhD and sdhA and sdhB

28. NAD(P) transhydrogenase (periplasm) (THD2pp), EC 1.6.1.1
   NADH [cytosol] + NADP+ [cytosol] + 2 H+ [periplasm] -> 2 H+ [cytosol] + NAD+ [cytosol] + NADPH [cytosol]
   Genes: pntB and pntA

29. Thioredoxin reductase (NADPH) (TRDR), EC 1.6.4.5, 1.8.1.9
   H+ + NADPH + Oxidized thioredoxin -> NADP+ + Reduced thioredoxin  (cytosol)
   Genes: (trxA and trxB) or (trxB and trxC)

30. Cytochrome oxidase bd (menaquinol-8: 2 protons) (periplasm) (CYTBD2pp)
   2 H+ [cytosol] + Menaquinol 8 [cytosol] + 0.5 O2 [cytosol] -> H2O [cytosol] + Menaquinone 8 [cytosol] + 2 H+ [periplasm]
   Genes: appC and appB

31. Formate Dehydrogenase (menaquinone-8) (periplasm) (FDH5pp)
   2 H+ [cytosol] + Menaquinone 8 [cytosol] + Formate [periplasm] -> Menaquinol 8 [cytosol] + CO2 [periplasm] + H+ [periplasm]
   Genes: (fdnG and fdnH and fdnI) or (fdoI and fdoH and fdoG)

32. Dimethyl sulfoxide reductase (Menaquinol 8) (DMSOR1)
   Dimethyl sulfoxide + Menaquinol 8 -> Dimethyl sulfide + H2O + Menaquinone 8  (cytosol)
   Genes: (ynfE and ynfF and ynfG and ynfH) or (dmsA and dmsB and dmsC)

33. Glycerol-3-phosphate dehydrogenase (menaquinone-8) (G3PD6)
   Glycerol 3-phosphate + Menaquinone 8 -> Dihydroxyacetone phosphate + Menaquinol 8  (cytosol)
   Genes: glpA and glpB and glpC

34. Dimethyl sulfoxide reductase (Menaquinol 8) (periplasm) (DMSOR1pp)
   Menaquinol 8 [cytosol] + Dimethyl sulfoxide [periplasm] -> Menaquinone 8 [cytosol] + Dimethyl sulfide [periplasm] + H2O [periplasm]
   Genes: torZ and torY

35. Hydrogenase (menaquinone8: 2 protons) (periplasm) (HYD2pp)
   2 H+ [cytosol] + H2 [cytosol] + Menaquinone 8 [cytosol] -> Menaquinol 8 [cytosol] + 2 H+ [periplasm]
   Genes: (hyaA and hyaB and hyaC) or (hybC and hybB and hybA and hybO)

36. Nitrate reductase (Menaquinol-8) (periplasm) (NO3R2pp)
   2 H+ [cytosol] + Menaquinol 8 [cytosol] + Nitrate [cytosol] -> H2O [cytosol] + Menaquinone 8 [cytosol] + Nitrite [cytosol] + 2 H+ [periplasm]
   Genes: (narV and narW and narY and narZ) or (narG and narH and narJ and narI)

37. L-Lactate dehydrogenase (menaquinone) (L_LACD3), EC 1.1.2.3
   L-Lactate + Menaquinone 8 -> Menaquinol 8 + Pyruvate  (cytosol)
   Genes: lldD or (ykgE and ykgF and ykgG)

38. Quinol monooxygenase (menaquinol 8) (QMO3)
   Menaquinol 8 + 2 O2 -> 2 H+ + Menaquinone 8 + 2 Superoxide anion  (cytosol)
   Genes: ygiN

39. NADH dehydrogenase (menaquinone-8 & 0 protons) (NADH10)
   H+ + Menaquinone 8 + NADH -> Menaquinol 8 + NAD+  (cytosol)
   Genes: ndh

40. Trimethylamine N-oxide reductase (menaquinol 8) (TMAOR1)
   H+ + Menaquinol 8 + Trimethylamine N-oxide -> H2O + Menaquinone 8 + Trimethylamine  (cytosol)
   Genes: (dmsA and dmsB and dmsC) or (ynfE and ynfF and ynfG and ynfH)

41. NADH dehydrogenase (menaquinone-8 & 3 protons) (periplasm) (NADH17pp), EC 1.6.5.3
   4 H+ [cytosol] + Menaquinone 8 [cytosol] + NADH [cytosol] -> Menaquinol 8 [cytosol] + NAD+ [cytosol] + 3 H+ [periplasm]
   Genes: nuoN and nuoM and nuoL and nuoK and nuoJ and nuoI and nuoH and nuoG and nuoF and nuoE and nuoC and nuoB and nuoA

42. Trimethylamine N-oxide reductase (menaquinol 8) (periplasm) (TMAOR1pp)
   Menaquinol 8 [cytosol] + H+ [periplasm] + Trimethylamine N-oxide [periplasm] -> Menaquinone 8 [cytosol] + H2O [periplasm] + Trimethylamine [periplasm]
   Genes: (torC and torA) or (torZ and torY)

43. NADPH Quinone Reductase (Menaquinone-8) (NADPHQR3)
   H+ + Menaquinone 8 + NADPH -> Menaquinol 8 + NADP+  (cytosol)
   Genes: mdaB

44. Dimethyl sulfoxide reductase (Demethylmenaquinol 8) (DMSOR2)
   2-Demethylmenaquinol 8 + Dimethyl sulfoxide -> 2-Demethylmenaquinone 8 + Dimethyl sulfide + H2O  (cytosol)
   Genes: dmsA and dmsB and dmsC

45. Glycerol-3-phosphate dehydrogenase (demethylmenaquinone-8) (G3PD7), EC 1.1.99.5
   2-Demethylmenaquinone 8 + Glycerol 3-phosphate -> 2-Demethylmenaquinol 8 + Dihydroxyacetone phosphate  (cytosol)
   Genes: glpA and glpB and glpC

46. Dimethyl sulfoxide reductase (Demethylmenaquinol 8) (periplasm) (DMSOR2pp)
   2-Demethylmenaquinol 8 [cytosol] + Dimethyl sulfoxide [periplasm] -> 2-Demethylmenaquinone 8 [cytosol] + Dimethyl sulfide [periplasm] + H2O [periplasm]
   Genes: torZ and torY

47. Hydrogenase (Demethylmenaquinone-8: 2 protons) (periplasm) (HYD3pp), EC 1.18.99.1
   2-Demethylmenaquinone 8 [cytosol] + 2 H+ [cytosol] + H2 [cytosol] -> 2-Demethylmenaquinol 8 [cytosol] + 2 H+ [periplasm]
   Genes: (hyaA and hyaB and hyaC) or (hybC and hybB and hybA and hybO)

48. Trimethylamine N-oxide reductase (demethylmenaquinol 8) (TMAOR2)
   2-Demethylmenaquinol 8 + H+ + Trimethylamine N-oxide -> 2-Demethylmenaquinone 8 + H2O + Trimethylamine  (cytosol)
   Genes: dmsA and dmsB and dmsC

49. NADH dehydrogenase (demethylmenaquinone-8 & 3 protons) (periplasm) (NADH18pp), EC 1.6.5.3
   2-Demethylmenaquinone 8 [cytosol] + 4 H+ [cytosol] + NADH [cytosol] -> 2-Demethylmenaquinol 8 [cytosol] + NAD+ [cytosol] + 3 H+ [periplasm]
   Genes: nuoN and nuoM and nuoL and nuoK and nuoJ and nuoI and nuoH and nuoG and nuoF and nuoE and nuoC and nuoB and nuoA

50. Trimethylamine N-oxide reductase (demethylmenaquinol 8) (periplasm) (TMAOR2pp)
   2-Demethylmenaquinol 8 [cytosol] + H+ [periplasm] + Trimethylamine N-oxide [periplasm] -> 2-Demethylmenaquinone 8 [cytosol] + H2O [periplasm] + Trimethylamine [periplasm]
   Genes: (torC and torA) or (torZ and torY)

51. NADH dehydrogenase (demethylmenaquinone-8 & 0 protons) (NADH9)
   2-Demethylmenaquinone 8 + H+ + NADH -> 2-Demethylmenaquinol 8 + NAD+  (cytosol)
   Genes: ndh

52. NADPH Quinone Reductase (2-Demethylmenaquinone-8) (NADPHQR4)
   2-Demethylmenaquinone 8 + H+ + NADPH -> 2-Demethylmenaquinol 8 + NADP+  (cytosol)
   Genes: mdaB